A KEGG organism pathway
Organism: Pteropus vampyrus (Indian flying fox) (Eukaryotes > Animals > Mammals > Chiroptera)
Projected from a reference pathway through KEGG orthologs, so not all of it need apply to this organism.

[Reaction sequence 1]
(1) alpha-D-Glucose => alpha-D-Glucose 6-phosphate. ATP + alpha-D-Glucose <=> ADP + alpha-D-Glucose 6-phosphate (R01786, EC 2.7.1.1, 2.7.1.2). Catalysed by hexokinase: HK2 (120594630), HK3 (120616551), HKDC1 (120609468), HK1 (120609469); glucokinase: GCK (120589556). Alternatively: alpha-D-Glucose + ADP <=> alpha-D-Glucose 6-phosphate + AMP (R09085, EC 2.7.1.147). Catalysed by ADP-dependent glucokinase: ADPGK (120597887).
(2) alpha-D-Glucose 6-phosphate <=> D-Fructose 6-phosphate (R13199, EC 5.3.1.9). Catalysed by glucose-6-phosphate isomerase: GPI (120622847).
(3) D-Fructose 6-phosphate => D-Fructose 1,6-bisphosphate. ATP + D-Fructose 6-phosphate <=> ADP + D-Fructose 1,6-bisphosphate (R00756, EC 2.7.1.11). Catalysed by 6-phosphofructokinase 1: PFKM (120618224), PFKL (120598551), 120609674.
(4) D-Fructose 1,6-bisphosphate <=> Glycerone phosphate + D-Glyceraldehyde 3-phosphate (R01068, EC 4.1.2.13). Catalysed by fructose-bisphosphate aldolase, class I: ALDOB (120597000), ALDOA (120620115), ALDOC (120620977).
(5) Glycerone phosphate <=> D-Glyceraldehyde 3-phosphate. D-Glyceraldehyde 3-phosphate <=> Glycerone phosphate (R01015, EC 5.3.1.1). Catalysed by triosephosphate isomerase (TIM): TPI1 (120611668).
(6) D-Glyceraldehyde 3-phosphate <=> 3-Phospho-D-glyceroyl phosphate. D-Glyceraldehyde 3-phosphate + Orthophosphate + NAD+ <=> 3-Phospho-D-glyceroyl phosphate + NADH + H+ (R01061, EC 1.2.1.12). Catalysed by glyceraldehyde 3-phosphate dehydrogenase (phosphorylating): 120615795, 120596623, 120597822, GAPDH (120611646), 120601718; glyceraldehyde-3-phosphate dehydrogenase (phosphorylating), spermatogenic: GAPDHS (120592421).
(7) 3-Phospho-D-glyceroyl phosphate <=> 3-Phospho-D-glycerate. ATP + 3-Phospho-D-glycerate <=> ADP + 3-Phospho-D-glyceroyl phosphate (R01512, EC 2.7.2.3). Catalysed by phosphoglycerate kinase: PGK1 (120591719), PGK2 (120594926).
(8) 3-Phospho-D-glycerate <=> 2-Phospho-D-glycerate. 2-Phospho-D-glycerate <=> 3-Phospho-D-glycerate (R01518, EC 5.4.2.11). Catalysed by 2,3-bisphosphoglycerate-dependent phosphoglycerate mutase: PGAM1 (120609248), PGAM2 (120589553); bisphosphoglycerate/phosphoglycerate mutase: BPGM (120600999).
(9) 2-Phospho-D-glycerate <=> Phosphoenolpyruvate. 2-Phospho-D-glycerate <=> Phosphoenolpyruvate + H2O (R00658, EC 4.2.1.11). Catalysed by enolase 1/2/3: ENO1 (120585686), ENO3 (120607881), ENO2 (120611670); enolase 4: ENO4 (120609052).
(10) Phosphoenolpyruvate => Pyruvate. ATP + Pyruvate <=> ADP + Phosphoenolpyruvate (R00200, EC 2.7.1.40). Catalysed by pyruvate kinase: PKM (120597892); pyruvate kinase isozymes R/L: PKLR (120592122).

[Reaction sequence 2]
(1) Oxaloacetate => Phosphoenolpyruvate. GTP + Oxaloacetate <=> GDP + Phosphoenolpyruvate + CO2 (R00431, EC 4.1.1.32). Catalysed by phosphoenolpyruvate carboxykinase (GTP): PCK1 (120603862), PCK2 (120608500). Alternatively: ITP + Oxaloacetate <=> IDP + Phosphoenolpyruvate + CO2 (R00726, EC 4.1.1.32). Catalysed by phosphoenolpyruvate carboxykinase (GTP): PCK1, PCK2.
(2) Phosphoenolpyruvate <=> 2-Phospho-D-glycerate. Reaction R00658 (ENO1, ENO3, ENO2, ENO4), as in step 9 of reaction sequence 1.
(3) 2-Phospho-D-glycerate <=> 3-Phospho-D-glycerate. Reaction R01518 (PGAM1, PGAM2, BPGM), as in step 8 of reaction sequence 1.
(4) 3-Phospho-D-glycerate <=> 3-Phospho-D-glyceroyl phosphate. Reaction R01512 (PGK1, PGK2), as in step 7 of reaction sequence 1.
(5) 3-Phospho-D-glyceroyl phosphate <=> D-Glyceraldehyde 3-phosphate. Reaction R01061 (120615795, 120596623, 120597822, GAPDH, 120601718, GAPDHS), as in step 6 of reaction sequence 1.
(6) D-Glyceraldehyde 3-phosphate <=> Glycerone phosphate. Reaction R01015 (TPI1), as in step 5 of reaction sequence 1.
(7) Glycerone phosphate + D-Glyceraldehyde 3-phosphate <=> D-Fructose 1,6-bisphosphate. Reaction R01068 (ALDOB, ALDOA, ALDOC), as in step 4 of reaction sequence 1.
(8) D-Fructose 1,6-bisphosphate => D-Fructose 6-phosphate. D-Fructose 1,6-bisphosphate + H2O <=> D-Fructose 6-phosphate + Orthophosphate (R00762, EC 3.1.3.11). Catalysed by fructose-1,6-bisphosphatase I: FBP1 (120616910), FBP2 (120616911).

[Reaction sequence 3]
(1) Pyruvate + Thiamin diphosphate => 2-(alpha-Hydroxyethyl)thiamine diphosphate. Pyruvate + Thiamin diphosphate <=> 2-(alpha-Hydroxyethyl)thiamine diphosphate + CO2 (R00014, EC 1.2.4.1). Catalysed by pyruvate dehydrogenase E1 component subunit alpha: PDHA1 (120594235), PDHA2 (120587979); pyruvate dehydrogenase E1 component subunit beta: PDHB (120599500).
(2) 2-(alpha-Hydroxyethyl)thiamine diphosphate + Enzyme N6-(lipoyl)lysine <=> [Dihydrolipoyllysine-residue acetyltransferase] S-acetyldihydrolipoyllysine + Thiamin diphosphate (R03270, EC 1.2.4.1). Catalysed by pyruvate dehydrogenase E1 component subunit alpha: PDHA1, PDHA2; pyruvate dehydrogenase E1 component subunit beta: PDHB.
(3) [Dihydrolipoyllysine-residue acetyltransferase] S-acetyldihydrolipoyllysine <=> Acetyl-CoA + Enzyme N6-(dihydrolipoyl)lysine. Acetyl-CoA + Enzyme N6-(dihydrolipoyl)lysine <=> CoA + [Dihydrolipoyllysine-residue acetyltransferase] S-acetyldihydrolipoyllysine (R02569, EC 2.3.1.12). Catalysed by pyruvate dehydrogenase E2 component (dihydrolipoyllysine-residue acetyltransferase): DLAT (120621988).
* Alternative to steps 1-3: Pyruvate => Acetyl-CoA. Pyruvate + CoA + NAD+ <=> Acetyl-CoA + CO2 + NADH + H+ (R00209, EC 1.2.1.104). Catalysed by pyruvate dehydrogenase E1 component subunit alpha: PDHA1, PDHA2; pyruvate dehydrogenase E1 component subunit beta: PDHB; dihydrolipoyl dehydrogenase: DLD (120591584); pyruvate dehydrogenase E2 component (dihydrolipoyllysine-residue acetyltransferase): DLAT.
(4) Enzyme N6-(dihydrolipoyl)lysine <=> Enzyme N6-(lipoyl)lysine. Enzyme N6-(dihydrolipoyl)lysine + NAD+ <=> Enzyme N6-(lipoyl)lysine + NADH + H+ (R07618, EC 1.8.1.4). Catalysed by dihydrolipoyl dehydrogenase: DLD.

[Further reactions]
* alpha-D-Glucose <=> beta-D-Glucose (R01602, EC 5.1.3.3). Catalysed by aldose 1-epimerase: GALM (120621761).
* beta-D-Glucose => beta-D-Glucose 6-phosphate. ATP + beta-D-Glucose <=> ADP + beta-D-Glucose 6-phosphate (R01600, EC 2.7.1.1, 2.7.1.2). Catalysed by hexokinase: HK2, HK3, HKDC1, HK1; glucokinase: GCK.
* beta-D-Glucose <=> beta-D-Glucose 6-phosphate. beta-D-Glucose + ADP <=> beta-D-Glucose 6-phosphate + AMP (R09086, EC 2.7.1.147). Catalysed by ADP-dependent glucokinase: ADPGK.
* alpha-D-Glucose 6-phosphate => alpha-D-Glucose. alpha-D-Glucose 6-phosphate + H2O <=> alpha-D-Glucose + Orthophosphate (R01788, EC 3.1.3.9). Catalysed by glucose-6-phosphatase: G6PC2 (120596847), G6PC3 (120589204), G6PC1 (120611062).
* alpha-D-Glucose 6-phosphate <=> beta-D-Glucose 6-phosphate (R02739, EC 5.3.1.9). Catalysed by glucose-6-phosphate isomerase: GPI.
* alpha-D-Glucose 6-phosphate <=> beta-D-Fructose 6-phosphate (R02740, EC 5.3.1.9). Catalysed by glucose-6-phosphate isomerase: GPI.
* 3-Phospho-D-glyceroyl phosphate <=> 2,3-Bisphospho-D-glycerate (R01662, EC 5.4.2.4). Catalysed by bisphosphoglycerate/phosphoglycerate mutase: BPGM.
* 2,3-Bisphospho-D-glycerate <=> 3-Phospho-D-glycerate. 2,3-Bisphospho-D-glycerate + Protein histidine <=> 3-Phospho-D-glycerate + Protein N(tau)-phospho-L-histidine (R01516, EC 5.4.2.11). Catalysed by bisphosphoglycerate/phosphoglycerate mutase: BPGM.
* 2,3-Bisphospho-D-glycerate => 2-Phospho-D-glycerate. 2,3-Bisphospho-D-glycerate + H2O <=> 2-Phospho-D-glycerate + Orthophosphate (R09532, EC 3.1.3.80). Catalysed by multiple inositol-polyphosphate phosphatase / 2,3-bisphosphoglycerate 3-phosphatase: MINPP1 (120609362).
* Acetate => Acetyl-CoA. ATP + Acetate + CoA <=> AMP + Diphosphate + Acetyl-CoA (R00235, EC 6.2.1.1). Catalysed by acetyl-CoA synthetase: ACSS2 (120603579), ACSS1 (120603837).
* Acetaldehyde <=> Acetate. Acetaldehyde + NAD+ + H2O <=> Acetate + NADH + H+ (R00710, EC 1.2.1.3). Catalysed by aldehyde dehydrogenase (NAD+): ALDH2 (120616102), ALDH1B1 (120597633), ALDH3A2 (120589829), ALDH16A1 (120615552); aldehyde dehydrogenase family 9 member A1: ALDH9A1 (120617722); aldehyde dehydrogenase family 7 member A1: ALDH7A1 (120590904).
* Acetaldehyde <=> Acetate. Acetaldehyde + NADP+ + H2O <=> Acetate + NADPH + H+ (R00711, EC 1.2.1.5). Catalysed by aldehyde dehydrogenase (NAD(P)+): 120584740, ALDH3B1 (120584741), ALDH3A1 (120589832).
* (S)-Lactate <=> Pyruvate. (S)-Lactate + NAD+ <=> Pyruvate + NADH + H+ (R00703, EC 1.1.1.27). Catalysed by L-lactate dehydrogenase: LDHA (120604536), 120604563, LDHB (120618368), LDHAL6B (120611412).
* Ethanol <=> Acetaldehyde. Ethanol + NADP+ <=> Acetaldehyde + NADPH + H+ (R00746, EC 1.1.1.2). Catalysed by alcohol dehydrogenase (NADP+): AKR1A1 (120620095).
* Ethanol <=> Acetaldehyde. Ethanol + NAD+ <=> Acetaldehyde + NADH + H+ (R00754, EC 1.1.1.1). Catalysed by S-(hydroxymethyl)glutathione dehydrogenase / alcohol dehydrogenase: ADH5 (120588340); alcohol dehydrogenase 1/7: 120588343; alcohol dehydrogenase 4: ADH4 (120588342).
* D-Glucose 1-phosphate <=> alpha-D-Glucose 6-phosphate (R00959, EC 5.4.2.2). Catalysed by phosphoglucomutase: 120618822; phosphoglucomutase / phosphopentomutase: PGM2 (120591102).

[Compounds on the reference map, across all species]
Pyruvate; Acetyl-CoA; D-Glucose; Acetate; Oxaloacetate; Thiamin diphosphate; Phosphoenolpyruvate; Acetaldehyde; D-Fructose 6-phosphate; D-Glucose 1-phosphate; Glycerone phosphate; D-Glyceraldehyde 3-phosphate; (S)-Lactate; 3-Phospho-D-glycerate; beta-D-Glucose; 3-Phospho-D-glyceroyl phosphate; alpha-D-Glucose; D-Fructose 1,6-bisphosphate; Ethanol; 2-Phospho-D-glycerate; alpha-D-Glucose 6-phosphate; 2,3-Bisphospho-D-glycerate; beta-D-Glucose 6-phosphate; Salicin; 2-(alpha-Hydroxyethyl)thiamine diphosphate; Arbutin; Arbutin 6-phosphate; Salicin 6-phosphate; Enzyme N6-(lipoyl)lysine; Enzyme N6-(dihydrolipoyl)lysine; [Dihydrolipoyllysine-residue acetyltransferase] S-acetyldihydrolipoyllysine

The pathway described above: Glycolysis / Gluconeogenesis - Pteropus vampyrus (Indian flying fox)
KEGG pathway pgig00010
Class: Metabolism > Carbohydrate metabolism

Glycolysis is the process of converting glucose into pyruvate and generating small amounts of ATP (energy) and NADH (reducing power). It is a central pathway that produces important precursor metabolites: six-carbon compounds of glucose-6P and fructose-6P and three-carbon compounds of glycerone-P, glyceraldehyde-3P, glycerate-3P, phosphoenolpyruvate, and pyruvate. Acetyl-CoA, another important precursor metabolite, is produced by oxidative decarboxylation of pyruvate. When the enzyme genes of this pathway are examined in completely sequenced genomes, the reaction steps of three-carbon compounds from glycerone-P to pyruvate form a conserved core module, which is found in almost all organisms and which sometimes contains operon structures in bacterial genomes. Gluconeogenesis is a synthesis pathway of glucose from noncarbohydrate precursors. It is essentially a reversal of glycolysis with minor variations of alternative paths.

[Modules complete in this genome]
* Glycolysis, core module involving three-carbon compounds (M00002)
* Gluconeogenesis, oxaloacetate => fructose-6P (M00003)
* Glycolysis (Embden-Meyerhof pathway), glucose => pyruvate (M00001)
* Pyruvate oxidation, pyruvate => acetyl-CoA (M00307)

[Related pathways]
* Citrate cycle (TCA cycle); Pentose phosphate pathway; Starch and sucrose metabolism; Pyruvate metabolism; Propanoate metabolism
